Aminobenzoate degradation in Gardnerella vaginalis
Subsystem of 2702.191 (emmamglass/PATHGENN), a genome-scale metabolic model of Gardnerella vaginalis. It holds 5 reactions and 5 genes.
The model file names no subsystems; reactions are grouped by the subsystem or pathway that their identifiers have in BiGG, VMH, KEGG or MetaCyc, so a group may be only a fragment of its pathway.
Identifiers like pstg:E8M01_18255 are KEGG genes, often of other species, which seem to stand in for this genome's matching genes.

- Vanillin + H2O + NAD ⇌ Vanillate + NADH + 2 H+ in the cytosol. vanillin:NAD oxidoreductase (EC 1.2.1.67), encoded by pstg:E8M01_18255 or phr:C6569_00880.
- Benzamide + H2O → NH3 + Benzoate in the cytosol. Acylamide aminohydrolase (EC 3.5.1.4), encoded by lagg:B0E33_10030 or vei:Veis_0353.
- Nitrobenzol + NADPH + H+ ⇌ Nitrosobenzene + H2O + NADP in the cytosol. nitrosobenzene:NADP+ oxidoreductase (EC 1.7.1.-), encoded by ag:AAK26512.
- NADPH + H+ + Nitrosobenzene ⇌ N-Hydroxyarylamine + NADP in the cytosol. hydroxylaminobenzene:NADP+ oxidoreductase (EC 1.7.1.-), encoded by ag:AAK26512.
- Protocatechuate + NH3 → O2 + 3 H+ + ABEE in the cytosol. rxn03592 (EC 1.14.12.-), no gene assigned.

Genes: pstg:E8M01_18255, phr:C6569_00880, lagg:B0E33_10030, vei:Veis_0353, ag:AAK26512